One subsystem of AGORA2 Streptococcus mutans 15JP3, a genome-scale metabolic model of Streptococcus mutans 15JP3, version 2.01: 6 reactions and 6 genes.

1. ATP:1D-Myo-Inositol-1, 3, 4, 6-Tetrakisphosphate 5-Phosphotransferase, EC 2.7.1.140
   ATP + myo-inositol 1,3,4,6-tetrakisphosphate(8-) → ADP + H+ + myo-inositol 1,3,4,5,6-pentakisphosphate(10-)  (cytosol)
   Genes: WP_002262465.1 or SMU20_RS04705 or SMU20_RS09345

2. myo-Inositol-hexakisphosphate 6-phosphohydrolase
   H2O + myo-inositol hexakisphosphate(12-) ⇌ myo-inositol 1,3,4,5,6-pentakisphosphate(10-) + phosphate  (cytosol)
   Genes: SMU20_RS07160

3. Myo-Inositol 1-Phosphatase, EC 3.1.3.25
   H2O + 1D-myo-inositol 1-phosphate(2-) → myo-inositol + phosphate  (cytosol)
   Genes: SMU20_RS06275

4. Myo-Inositol 3-Phosphatase, EC 3.1.3.25
   H2O + 1D-myo-inositol 3-phosphate(2-) → myo-inositol + phosphate  (cytosol)
   Genes: SMU20_RS06275

5. Myo-Inositol 4-Phosphatase, EC 3.1.3.25
   H2O + 1D-myo-inositol 4-phosphate(2-) → myo-inositol + phosphate  (cytosol)
   Genes: SMU20_RS06275

6. ATP:1-phosphatidyl-1D-myo-inositol-4-phosphate 5-phosphotransferase
   ATP + 1-phosphatidyl-1D-myo-inositol 4-phosphate(3-) ⇌ ADP + H+ + phosphatidylinositol 4,5-bisphosphate  (cytosol)
   Genes: I6L88_RS05300

Subsystem: Inositol phosphate metabolism